Arginine and proline metabolism in Streptococcus pneumoniae GA47688
Subsystem of AGORA2 Streptococcus pneumoniae GA47688, a genome-scale metabolic model of Streptococcus pneumoniae GA47688, version 2.01. It holds 14 reactions and 10 genes.

reaction | equation | compartment | EC | gene rule | PMID
5-deoxyadenosine nuclosidase | 5-Deoxyadenosine + H2O -> 5-deoxyribose + Adenine | cytosol | - | - | -
Adenosylmethionine Decarboxylase | S-Adenosyl-L-methionine + H+ -> S-Adenosylmethioninamine + CO2 | cytosol | 4.1.1.50 | - | -
Arginine deiminase | L-arginine + H2O -> L-citrulline + Ammonium | cytosol | 3.5.3.6 | SPAR103_RS13290 | -
arginine decarboxylase | L-arginine + H+ -> agmatinium(2+) + CO2 | cytosol | 4.1.1.19 | SPAR103_RS08880 | -
Agmantine deiminase | agmatinium(2+) + H2O -> N-Carbamoylputrescine + Ammonium | cytosol | 3.5.3.12 | SPAR103_RS08910 | -
Carbamate kinase | ATP + CO2 + Ammonium <-> ADP + Carbamoyl phosphate + 2 H+ | cytosol | 2.7.2.2 | SPAR103_RS13300 | -
L-Erythro-4-Hydroxyglutamate:2-Oxoglutarate Aminotransferase | 2-Oxoglutarate + erythro-4-hydroxy-L-glutamate(1-) -> 4-hydroxy-2-oxoglutarate(2-) + L-glutamate | cytosol | 2.6.1.1 | SPAR103_RS09935 | -
2-dehydro-3-deoxy-phosphogluconate aldolase | 4-hydroxy-2-oxoglutarate(2-) <-> glyoxylate + Pyruvate | cytosol | 4.1.2.14 | SPAR103_RS04925 and SPAR103_RS04925 | -
glutamate 5-kinase | ATP + L-glutamate -> ADP + L-Glutamate 5-phosphate | cytosol | 2.7.2.11 | 760844.3.1176.peg | -
Glutamate-5-semialdehyde dehydrogenase, reversible | L-Glutamate 5-phosphate + H+ + NADPH <-> L-Glutamate 5-semialdehyde + NADP+ + phosphate | cytosol | 1.2.1.41 | 760844.3.1177.peg | -
methylthioadenosine nucleosidase | 5-Methylthioadenosine + H2O -> 5-Methylthio-D-ribose + Adenine | cytosol | 3.2.2.16 | SPAR103_RS09220 and SPAR103_RS09220 | -
ornithine transaminase | 2-Oxoglutarate + Ornithine -> L-Glutamate 5-semialdehyde + L-glutamate | cytosol | 2.6.1.13 | - | -
L-ProlineNADP+ 5-oxidoreductase | NADP+ + L-proline <-> 1-Pyrroline-5-carboxylate + 2 H+ + NADPH | cytosol | 1.5.1.2 | SPAR103_RS08965 | -
L-ProlineNAD+ 5-Oxidoreductase | NAD+ + L-proline -> 1-Pyrroline-5-carboxylate + 2 H+ + NADH | cytosol | 1.5.1.2, 1.5.99.8 | SPAR103_RS08965 | -